# Biosynthesis of secondary metabolites - Stenotrophomonas forensis (part 2 of 2)
KEGG pathway sfoe01110
Organism: Stenotrophomonas forensis (Prokaryotes > Bacteria > other Gammaproteobacteria > Stenotrophomonas)
The steps and any description are KEGG's general ones. This genome's genes are matched to them by orthology.
Only part of this genome's gene assignments is listed here.

## Further reactions
* Demethylmenaquinol <=> Menaquinol. Demethylmenaquinol + S-Adenosyl-L-methionine <=> Menaquinol + S-Adenosyl-L-homocysteine (R09736, EC 2.1.1.163). Catalysed by demethylmenaquinone methyltransferase / 2-methoxy-6-polyprenyl-1,4-benzoquinol methylase: ubiE.
* 3,4-Dihydroxy-L-phenylalanine <=> 4,5-seco-Dopa. 3,4-Dihydroxy-L-phenylalanine + Oxygen <=> 4,5-seco-Dopa (R08836, EC 1.13.11.-). Catalysed by 4,5-DOPA dioxygenase extradiol: K5L94_02150.
* D-Mannose 6-phosphate <=> D-Mannose 1-phosphate (R01818, EC 5.4.2.8). Catalysed by phosphomannomutase / phosphoglucomutase: K5L94_02570.
* Anthraniloyl-CoA <=> 2-Methylquinolin-4-ol. Anthraniloyl-CoA + 2 Malonyl-CoA <=> 2-Methylquinolin-4-ol + 3 CO2 + 3 CoA (R12049, EC 2.3.1.-). Catalysed by acyl carrier protein: acpP (K5L94_04645).
* Indoleglycerol phosphate <=> Indole. Indoleglycerol phosphate <=> Indole + D-Glyceraldehyde 3-phosphate (R02340, EC 4.2.1.20). Catalysed by tryptophan synthase alpha chain: trpA.
* L-Methionine <=> S-Adenosyl-L-methionine. Orthophosphate + Diphosphate + S-Adenosyl-L-methionine <=> ATP + L-Methionine + H2O (R00177, EC 2.5.1.6). Catalysed by S-adenosylmethionine synthetase: metK (K5L94_03340).
* L-Glutamine <=> Carbamoyl phosphate. 2 ATP + L-Glutamine + HCO3- + H2O <=> 2 ADP + Orthophosphate + L-Glutamate + Carbamoyl phosphate (R00575, EC 6.3.5.5). Catalysed by carbamoyl-phosphate synthase large subunit: carB (K5L94_10685); carbamoyl-phosphate synthase small subunit: carA (K5L94_10680).
* N-(L-Arginino)succinate <=> L-Arginine. N-(L-Arginino)succinate <=> Fumarate + L-Arginine (R01086, EC 4.3.2.1). Catalysed by argininosuccinate lyase: argH (K5L94_15250).
* L-Arogenate <=> L-Phenylalanine. L-Arogenate <=> L-Phenylalanine + H2O + CO2 (R00691, EC 4.2.1.51). Catalysed by chorismate mutase / prephenate dehydratase: pheA.
* O-Acetyl-L-serine + Hydrogen sulfide <=> L-Cysteine. O-Acetyl-L-serine + Hydrogen sulfide <=> L-Cysteine + Acetate (R00897, EC 2.5.1.47). Catalysed by cysteine synthase: cysK (K5L94_17790).
* L-Histidine => Hercynine. L-Histidine + 3 S-Adenosyl-L-methionine + H+ <=> Hercynine + 3 S-Adenosyl-L-homocysteine (R01169, EC 2.1.1.44). Catalysed by L-histidine Nalpha-methyltransferase: egtD (K5L94_21770).
* trans,trans-Farnesyl diphosphate <=> di-trans,poly-cis-Undecaprenyl diphosphate. trans,trans-Farnesyl diphosphate + 8 Isopentenyl diphosphate <=> di-trans,poly-cis-Undecaprenyl diphosphate + 8 Diphosphate (R06447, EC 2.5.1.31). Catalysed by undecaprenyl diphosphate synthase: uppS (K5L94_07035).
* trans,trans-Farnesyl diphosphate <=> all-trans-Octaprenyl diphosphate. trans,trans-Farnesyl diphosphate + 5 Isopentenyl diphosphate <=> all-trans-Octaprenyl diphosphate + 5 Diphosphate (R09248, EC 2.5.1.90). Catalysed by octaprenyl-diphosphate synthase: K5L94_05375.
* Acyl-carrier protein + Malonyl-CoA <=> Malonyl-[acyl-carrier protein]. Malonyl-CoA + Acyl-carrier protein <=> CoA + Malonyl-[acyl-carrier protein] (R01626, EC 2.3.1.39). Catalysed by [acyl-carrier-protein] S-malonyltransferase: fabD (K5L94_04635), mdcH (K5L94_05605).
* Acetyl-CoA <=> Malonyl-CoA. ATP + Acetyl-CoA + HCO3- <=> ADP + Orthophosphate + Malonyl-CoA (R00742, EC 6.4.1.2). Catalysed by acetyl-CoA carboxylase, biotin carboxylase subunit: accC (K5L94_20010); acetyl-CoA carboxylase carboxyl transferase subunit alpha: K5L94_06980; acetyl-CoA carboxylase carboxyl transferase subunit beta: accD (K5L94_15895); acetyl-CoA carboxylase biotin carboxyl carrier protein: accB (K5L94_20005).
* Acetate <=> Acetyl-CoA. ATP + Acetate + CoA <=> AMP + Diphosphate + Acetyl-CoA (R00235, EC 6.2.1.1). Catalysed by acetyl-CoA synthetase: acs (K5L94_21605).
* Malonyl-CoA <=> Dodecanoyl-[acyl-carrier protein]. Malonyl-CoA + Acetyl-CoA <=> Dodecanoyl-[acyl-carrier protein] (R11671). Catalysed by 3-oxoacyl-[acyl-carrier protein] reductase: K5L94_10140; [acyl-carrier-protein] S-malonyltransferase: fabD, mdcH.
* Pyruvate <=> Phosphoenolpyruvate. ATP + Pyruvate <=> ADP + Phosphoenolpyruvate (R00200, EC 2.7.1.40). Catalysed by pyruvate kinase: pyk (K5L94_17810).
* Pyruvate <=> Acetyl-CoA. Pyruvate + CoA + NAD+ <=> Acetyl-CoA + CO2 + NADH + H+ (R00209, EC 1.2.1.104). Catalysed by pyruvate dehydrogenase E1 component: aceE (K5L94_01905), aceE (K5L94_09035); pyruvate dehydrogenase E2 component (dihydrolipoyllysine-residue acetyltransferase): aceF (K5L94_19395).
* Dimethylallyl diphosphate <=> tRNA containing 6-isopentenyladenosine. Dimethylallyl diphosphate + tRNA adenine <=> Diphosphate + tRNA containing 6-isopentenyladenosine (R01122, EC 2.5.1.75). Catalysed by tRNA dimethylallyltransferase: miaA (K5L94_08955).
* Dimethylallyl diphosphate <=> 1-Hydroxy-2-methyl-2-butenyl 4-diphosphate. Dimethylallyl diphosphate + 2 Oxidized ferredoxin + H2O <=> 1-Hydroxy-2-methyl-2-butenyl 4-diphosphate + 2 Reduced ferredoxin + 2 H+ (R08210, EC 1.17.7.4). Catalysed by 4-hydroxy-3-methylbut-2-en-1-yl diphosphate reductase: ispH.
* Menaquinone <=> Menaquinol. Menaquinone + H+ + NADH <=> Menaquinol + NAD+ (R02964, EC 1.6.5.2). Catalysed by NAD(P)H dehydrogenase (quinone): K5L94_10660; NAD(P)H dehydrogenase (quinone): wrbA (K5L94_03740).
* Phylloquinol <=> Phylloquinone. Phylloquinone + NADH + H+ <=> Phylloquinol + NAD+ (R03816, EC 1.6.5.2). Catalysed by NAD(P)H dehydrogenase (quinone): K5L94_10660; NAD(P)H dehydrogenase (quinone): wrbA.
* L-Valine <=> 3-Methyl-2-oxobutanoic acid. L-Valine + Pyruvate <=> 3-Methyl-2-oxobutanoic acid + L-Alanine (R01215, EC 2.6.1.66). Catalysed by alanine-synthesizing transaminase: K5L94_18590.
* L-Valine <=> 3-Methyl-2-oxobutanoic acid. L-Valine + H2O + NAD+ <=> 3-Methyl-2-oxobutanoic acid + Ammonia + NADH + H+ (R01434, EC 1.4.1.9). Catalysed by leucine dehydrogenase: K5L94_16465.
* L-Isoleucine <=> (S)-3-Methyl-2-oxopentanoic acid. L-Isoleucine + NAD+ + H2O <=> (S)-3-Methyl-2-oxopentanoic acid + Ammonia + NADH + H+ (R02196, EC 1.4.1.9). Catalysed by leucine dehydrogenase: K5L94_16465.
* 2-Oxoglutarate <=> Succinyl-CoA. 2-Oxoglutarate + CoA + NAD+ <=> Succinyl-CoA + CO2 + NADH + H+ (R08549, EC 1.2.1.105). Catalysed by 2-oxoglutarate dehydrogenase E2 component (dihydrolipoamide succinyltransferase): sucB (K5L94_14790).
* L-Glutamate <=> 2-Oxoglutarate. 2 L-Glutamate + NADP+ <=> L-Glutamine + 2-Oxoglutarate + NADPH + H+ (R00114, EC 1.4.1.13). Catalysed by glutamate synthase (NADPH) large chain: gltB (K5L94_00310).
* L-Glutamate <=> L-Glutamyl 5-phosphate. ATP + L-Glutamate <=> ADP + L-Glutamyl 5-phosphate (R00239, EC 2.7.2.11). Catalysed by glutamate 5-kinase: proB (K5L94_15240).
* Uroporphyrinogen I <=> Coproporphyrinogen I. Uroporphyrinogen I <=> Coproporphyrinogen I + 4 CO2 (R04972, EC 4.1.1.37). Catalysed by uroporphyrinogen decarboxylase: hemE.
* Heme <=> Heme O. Heme + H2O + trans,trans-Farnesyl diphosphate <=> Heme O + Diphosphate (R07411, EC 2.5.1.141). Catalysed by heme o synthase: cyoE (K5L94_01685).
* 3-Phospho-D-glycerate <=> 3-Phosphonooxypyruvate. 3-Phospho-D-glycerate + NAD+ <=> 3-Phosphonooxypyruvate + NADH + H+ (R01513, EC 1.1.1.95). Catalysed by D-3-phosphoglycerate dehydrogenase / 2-oxoglutarate reductase: serA (K5L94_10565).
* L-Serine <=> Pyruvate. L-Serine <=> Pyruvate + Ammonia (R00220, EC 4.3.1.19). Catalysed by threonine dehydratase: K5L94_18405, K5L94_20990.
* O-Phospho-L-serine <=> 3-Phosphonooxypyruvate. O-Phospho-L-serine + 2-Oxoglutarate <=> 3-Phosphonooxypyruvate + L-Glutamate (R04173, EC 2.6.1.52). Catalysed by phosphoserine aminotransferase: serC (K5L94_14295).
* L-Serine <=> L-Cysteine. L-Serine + Hydrogen sulfide <=> L-Cysteine + H2O (R00891, EC 4.2.1.22). Catalysed by cystathionine beta-synthase: K5L94_02450.
* L-Serine <=> L-Cystathionine. L-Serine + L-Homocysteine <=> L-Cystathionine + H2O (R01290, EC 4.2.1.22). Catalysed by cystathionine beta-synthase: K5L94_02450.
* L-Cystathionine <=> L-Cysteine. L-Cystathionine + H2O <=> L-Cysteine + Ammonia + 2-Oxobutanoate (R01001, EC 4.4.1.1). Catalysed by cystathionine gamma-lyase: K5L94_02455.
* 2-(2'-Methylthio)ethylmalic acid <=> 3-(2'-Methylthio)ethylmalic acid (R08620, EC 4.2.1.170). Catalysed by 3-isopropylmalate/(R)-2-methylmalate dehydratase large subunit: leuC.
* 2-Phospho-D-glycerate <=> Phosphoenolpyruvate. 2-Phospho-D-glycerate <=> Phosphoenolpyruvate + H2O (R00658, EC 4.2.1.11). Catalysed by enolase 1/2/3: eno (K5L94_08870).
* 2-Phospho-D-glycerate <=> 3-Phospho-D-glycerate (R01518, EC 5.4.2.11). Catalysed by 2,3-bisphosphoglycerate-dependent phosphoglycerate mutase: gpmA (K5L94_06710).
* Ammonia <=> L-Glutamine. L-Glutamine + H2O <=> L-Glutamate + Ammonia (R00256, EC 6.3.5.5). Catalysed by carbamoyl-phosphate synthase large subunit: carB; carbamoyl-phosphate synthase small subunit: carA.
* L-Proline <=> (S)-1-Pyrroline-5-carboxylate. L-Proline + NAD+ <=> (S)-1-Pyrroline-5-carboxylate + NADH + H+ (R01248, EC 1.5.1.2). Catalysed by pyrroline-5-carboxylate reductase: proC (K5L94_04940).
* L-Proline <=> (S)-1-Pyrroline-5-carboxylate. L-Proline + NADP+ <=> (S)-1-Pyrroline-5-carboxylate + NADPH + H+ (R01251, EC 1.5.1.2). Catalysed by pyrroline-5-carboxylate reductase: proC.
* L-Proline <=> (S)-1-Pyrroline-5-carboxylate. L-Proline + Quinone <=> (S)-1-Pyrroline-5-carboxylate + Hydroquinone (R01253, EC 1.5.5.2). Catalysed by RHH-type transcriptional regulator, proline utilization regulon repressor / proline dehydrogenase / delta 1-pyrroline-5-carboxylate dehydrogenase: putA (K5L94_01630).
* ATP + Glycerol <=> ADP + sn-Glycerol 3-phosphate (R00847, EC 2.7.1.30). Catalysed by glycerol kinase: glpK (K5L94_19415).
* Phosphatidate <=> CDP-diacylglycerol. CDP-diacylglycerol + H2O <=> CMP + Phosphatidate (R01797, EC 3.6.1.26). Catalysed by CDP-diacylglycerol pyrophosphatase: K5L94_13395.
* Phosphatidylserine <=> Phosphatidylethanolamine. Phosphatidylserine <=> Phosphatidylethanolamine + CO2 (R02055, EC 4.1.1.65). Catalysed by phosphatidylserine decarboxylase: asd (K5L94_15990).
* ADP <=> ATP. ATP + NDP <=> ADP + Nucleoside triphosphate (R00331, EC 2.7.4.6). Catalysed by nucleoside-diphosphate kinase: ndk (K5L94_09880).
* N-Acetyl-L-glutamate 5-semialdehyde <=> N-Acetyl-L-glutamate 5-phosphate. N-Acetyl-L-glutamate 5-semialdehyde + Orthophosphate + NADP+ <=> N-Acetyl-L-glutamate 5-phosphate + NADPH + H+ (R03443, EC 1.2.1.38). Catalysed by N-acetyl-gamma-glutamyl-phosphate reductase: argC (K5L94_15255).
* S-Adenosylmethioninamine + Putrescine <=> Spermidine. S-Adenosylmethioninamine + Putrescine <=> 5'-Methylthioadenosine + Spermidine (R01920, EC 2.5.1.16). Catalysed by spermidine synthase: speE (K5L94_20625).
* sn-Glycerol 3-phosphate <=> Glycerone phosphate. sn-Glycerol 3-phosphate + FAD <=> Glycerone phosphate + FADH2 (R00848, EC 1.1.5.3). Catalysed by glycerol-3-phosphate dehydrogenase: glpD (K5L94_19410).
* sn-Glycerol 3-phosphate <=> 1-Acyl-sn-glycerol 3-phosphate. sn-Glycerol 3-phosphate + Acyl-CoA <=> 1-Acyl-sn-glycerol 3-phosphate + CoA (R00851, EC 2.3.1.15). Catalysed by glycerol-3-phosphate O-acyltransferase: plsB (K5L94_00270).
* D-Ribulose 5-phosphate <=> D-Xylulose 5-phosphate (R01529, EC 5.1.3.1). Catalysed by ribulose-phosphate 3-epimerase: rpe (K5L94_20410).
* 2-Polyprenyl-6-methoxyphenol <=> 2-Polyprenyl-6-methoxy-1,4-benzoquinone. 2-Polyprenyl-6-methoxyphenol + Oxygen <=> 2-Polyprenyl-6-methoxy-1,4-benzoquinone + H2O (R08773, EC 1.14.13.-). Catalysed by 2-octaprenyl-6-methoxyphenol hydroxylase: ubiH.
* 2-Polyprenyl-6-methoxy-1,4-benzoquinone <=> 2-Polyprenyl-3-methyl-6-methoxy-1,4-benzoquinone. 2-Polyprenyl-6-methoxy-1,4-benzoquinone + S-Adenosyl-L-methionine <=> 2-Polyprenyl-3-methyl-6-methoxy-1,4-benzoquinone + S-Adenosyl-L-homocysteine (R08774). Catalysed by demethylmenaquinone methyltransferase / 2-methoxy-6-polyprenyl-1,4-benzoquinol methylase: ubiE.
* D-Glyceraldehyde 3-phosphate <=> Glycerone phosphate (R01015, EC 5.3.1.1). Catalysed by triosephosphate isomerase (TIM): tpiA (K5L94_15860).
* D-Glyceraldehyde 3-phosphate <=> 3-Phospho-D-glyceroyl phosphate. D-Glyceraldehyde 3-phosphate + Orthophosphate + NAD+ <=> 3-Phospho-D-glyceroyl phosphate + NADH + H+ (R01061, EC 1.2.1.12). Catalysed by glyceraldehyde 3-phosphate dehydrogenase (phosphorylating): gap (K5L94_17835).
* D-Glyceraldehyde 3-phosphate + D-Fructose 6-phosphate <=> D-Erythrose 4-phosphate + D-Xylulose 5-phosphate. D-Fructose 6-phosphate + D-Glyceraldehyde 3-phosphate <=> D-Erythrose 4-phosphate + D-Xylulose 5-phosphate (R01067, EC 2.2.1.1). Catalysed by transketolase: tkt (K5L94_17900).
* D-Glyceraldehyde 3-phosphate + Sedoheptulose 7-phosphate <=> D-Xylulose 5-phosphate + D-Ribose 5-phosphate. Sedoheptulose 7-phosphate + D-Glyceraldehyde 3-phosphate <=> D-Ribose 5-phosphate + D-Xylulose 5-phosphate (R01641, EC 2.2.1.1). Catalysed by transketolase: tkt.
* D-Ribose 5-phosphate <=> D-Ribulose 5-phosphate (R01056, EC 5.3.1.6). Catalysed by ribose 5-phosphate isomerase A: rpiA (K5L94_18165).
* 2-Oxoadipate <=> Glutaryl-CoA. 2-Oxoadipate + CoA + NAD+ <=> Glutaryl-CoA + CO2 + NADH + H+ (R01933, EC 1.2.1.-). Catalysed by 2-oxoglutarate dehydrogenase E2 component (dihydrolipoamide succinyltransferase): sucB.
* Indole <=> L-Tryptophan. L-Serine + Indole <=> L-Tryptophan + H2O (R00674, EC 4.2.1.20). Catalysed by tryptophan synthase alpha chain: trpA.
* S-Adenosyl-L-methionine <=> S-Adenosylmethioninamine. S-Adenosyl-L-methionine + H+ <=> S-Adenosylmethioninamine + CO2 (R00178, EC 4.1.1.50). Catalysed by S-adenosylmethionine decarboxylase: speD (K5L94_20355).
* L-Arginine <=> Urea + L-Ornithine. L-Arginine + H2O <=> L-Ornithine + Urea (R00551, EC 3.5.3.1). Catalysed by arginase: rocF (K5L94_01220).
* L-Arginine <=> Agmatine. L-Arginine <=> Agmatine + CO2 (R00566, EC 4.1.1.19). Catalysed by arginine decarboxylase: K5L94_13760; arginine decarboxylase: speA (K5L94_20620).
* (S)-Malate <=> Oxaloacetate. (S)-Malate + Quinone <=> Oxaloacetate + Hydroquinone (R00361, EC 1.1.5.4). Catalysed by malate dehydrogenase (quinone): mqo (K5L94_05645).
* D-Glucose 1-phosphate <=> alpha-D-Glucose 6-phosphate (R00959, EC 5.4.2.2). Catalysed by phosphomannomutase / phosphoglucomutase: K5L94_02570.
* alpha-D-Glucose 6-phosphate <=> beta-D-Glucose 6-phosphate (R02739, EC 5.3.1.9). Catalysed by glucose-6-phosphate isomerase: pgi (K5L94_09220).
* beta-D-Glucose 6-phosphate <=> D-Glucono-1,5-lactone 6-phosphate. beta-D-Glucose 6-phosphate + NADP+ <=> D-Glucono-1,5-lactone 6-phosphate + NADPH + H+ (R02736, EC 1.1.1.363, 1.1.1.49). Catalysed by glucose-6-phosphate 1-dehydrogenase: zwf (K5L94_09280).
* D-Glucono-1,5-lactone 6-phosphate <=> 6-Phospho-D-gluconate. D-Glucono-1,5-lactone 6-phosphate + H2O <=> 6-Phospho-D-gluconate (R02035, EC 3.1.1.31). Catalysed by 6-phosphogluconolactonase: pgl (K5L94_09270).
* 6-Phospho-D-gluconate <=> D-Ribulose 5-phosphate. 6-Phospho-D-gluconate + NADP+ <=> D-Ribulose 5-phosphate + CO2 + NADPH + H+ (R01528, EC 1.1.1.44). Catalysed by 6-phosphogluconate dehydrogenase: gnd (K5L94_18985).
* 6-Phospho-D-gluconate <=> D-Ribulose 5-phosphate. 6-Phospho-D-gluconate + NAD+ <=> D-Ribulose 5-phosphate + CO2 + NADH + H+ (R10221, EC 1.1.1.343). Catalysed by 6-phosphogluconate dehydrogenase: gnd.
* beta-D-Glucose 6-phosphate <=> D-Glucono-1,5-lactone 6-phosphate. beta-D-Glucose 6-phosphate + NAD+ <=> D-Glucono-1,5-lactone 6-phosphate + NADH + H+ (R10907, EC 1.1.1.363). Catalysed by glucose-6-phosphate 1-dehydrogenase: zwf.
* alpha-D-Glucose 6-phosphate <=> beta-D-Fructose 6-phosphate (R02740, EC 5.3.1.9). Catalysed by glucose-6-phosphate isomerase: pgi.
* alpha-D-Glucose 6-phosphate <=> D-Fructose 6-phosphate (R13199, EC 5.3.1.9). Catalysed by glucose-6-phosphate isomerase: pgi.
* D-Glucose 1-phosphate <=> D-Glucose 6-phosphate (R08639, EC 5.4.2.2). Catalysed by phosphomannomutase / phosphoglucomutase: K5L94_02570.
* D-Glucose 6-phosphate <=> D-Fructose 6-phosphate (R00771, EC 5.3.1.9). Catalysed by glucose-6-phosphate isomerase: pgi.
* Succinate <=> Succinyl-CoA. ATP + Succinate + CoA <=> ADP + Orthophosphate + Succinyl-CoA (R00405, EC 6.2.1.5). Catalysed by succinyl-CoA synthetase alpha subunit: sucD (K5L94_17550); succinyl-CoA synthetase beta subunit: sucC (K5L94_17555).
* Succinate <=> Fumarate. Quinone + Succinate <=> Hydroquinone + Fumarate (R02164, EC 1.3.5.1). Catalysed by succinate dehydrogenase flavoprotein subunit: sdhA (K5L94_09310); succinate dehydrogenase cytochrome b subunit: sdhC (K5L94_09300); succinate dehydrogenase membrane anchor subunit: sdhD (K5L94_09305).
* Succinate <=> Succinyl-CoA. Succinyl-CoA + Acetate <=> Acetyl-CoA + Succinate (R10343, EC 2.8.3.18). Catalysed by succinyl-CoA:acetate CoA-transferase: K5L94_01840.
* L-Threonine <=> 2-Oxobutanoate. L-Threonine <=> 2-Oxobutanoate + Ammonia (R00996, EC 4.3.1.19). Catalysed by threonine dehydratase: K5L94_18405, K5L94_20990.
* Penicillin <=> Penicilloic acid. Penicillin + H2O <=> Penicilloic acid (R06363, EC 3.5.2.6). Catalysed by beta-lactamase class A: blaL2 (K5L94_17390).
* Fe-coproporphyrin III <=> Coproporphyrin III. Fe-coproporphyrin III + 2 H+ <=> Coproporphyrin III + Fe2+ (R11329, EC 4.99.1.9). Catalysed by protoporphyrin/coproporphyrin ferrochelatase: hemH.
* Aminofructose 6-phosphate <=> Iminoerythrose 4-phosphate. Aminofructose 6-phosphate + D-Ribose 5-phosphate <=> Iminoerythrose 4-phosphate + Sedoheptulose 7-phosphate (R06590, EC 2.2.1.1). Catalysed by transketolase: tkt.
* IMP <=> 1-(5'-Phosphoribosyl)-5-formamido-4-imidazolecarboxamide. IMP + H2O <=> 1-(5'-Phosphoribosyl)-5-formamido-4-imidazolecarboxamide (R01127, EC 3.5.4.10). Catalysed by phosphoribosylaminoimidazolecarboxamide formyltransferase / IMP cyclohydrolase: purH (K5L94_20070).
* IMP <=> Xanthosine 5'-phosphate. IMP + NAD+ + H2O <=> Xanthosine 5'-phosphate + NADH + H+ (R01130, EC 1.1.1.205). Catalysed by IMP dehydrogenase: guaB (K5L94_09940).
* Xanthosine 5'-phosphate <=> Xanthosine. Xanthosine 5'-phosphate + H2O <=> Xanthosine + Orthophosphate (R02719, EC 3.1.3.5). Catalysed by 5'/3'-nucleotidase: surE (K5L94_08900).
* L-Asparagine <=> L-Aspartate. L-Asparagine + H2O <=> L-Aspartate + Ammonia (R00485, EC 3.5.1.1). Catalysed by L-asparaginase / beta-aspartyl-peptidase: K5L94_03825.
* L-Asparagine <=> L-Aspartate. ATP + L-Aspartate + L-Glutamine + H2O <=> AMP + Diphosphate + L-Asparagine + L-Glutamate (R00578, EC 6.3.5.4). Catalysed by asparagine synthase (glutamine-hydrolysing): asnB (K5L94_02380), asnB (K5L94_07130), asnB (K5L94_14840).
* Ethanol <=> Acetaldehyde. Ethanol + NAD+ <=> Acetaldehyde + NADH + H+ (R00754, EC 1.1.1.1). Catalysed by alcohol dehydrogenase, propanol-preferring: adhP (K5L94_00125).
* 5-Phosphoribosylamine <=> 5-Phospho-alpha-D-ribose 1-diphosphate. 5-Phosphoribosylamine + Diphosphate + L-Glutamate <=> L-Glutamine + 5-Phospho-alpha-D-ribose 1-diphosphate + H2O (R01072, EC 2.4.2.14). Catalysed by amidophosphoribosyltransferase: purF (K5L94_04200).
* L-Leucine <=> 4-Methyl-2-oxopentanoate. L-Leucine + H2O + NAD+ <=> 4-Methyl-2-oxopentanoate + Ammonia + NADH + H+ (R01088, EC 1.4.1.9). Catalysed by leucine dehydrogenase: K5L94_16465.
* 5-Phosphoribosylamine <=> 5'-Phosphoribosylglycinamide. ATP + 5-Phosphoribosylamine + Glycine <=> ADP + Orthophosphate + 5'-Phosphoribosylglycinamide (R04144, EC 6.3.4.13). Catalysed by phosphoribosylamine---glycine ligase: purD (K5L94_20080).
* 5'-Phosphoribosylglycinamide <=> 5'-Phosphoribosyl-N-formylglycinamide. 10-Formyltetrahydrofolate + 5'-Phosphoribosylglycinamide <=> Tetrahydrofolate + 5'-Phosphoribosyl-N-formylglycinamide (R04325, EC 2.1.2.2). Catalysed by phosphoribosylglycinamide formyltransferase 1: purN (K5L94_05110).
* 5'-Phosphoribosyl-N-formylglycinamide <=> 2-(Formamido)-N1-(5'-phosphoribosyl)acetamidine. ATP + 5'-Phosphoribosyl-N-formylglycinamide + L-Glutamine + H2O <=> ADP + Orthophosphate + 2-(Formamido)-N1-(5'-phosphoribosyl)acetamidine + L-Glutamate (R04463, EC 6.3.5.3). Catalysed by phosphoribosylformylglycinamidine synthase: purL (K5L94_02765).
* 2-(Formamido)-N1-(5'-phosphoribosyl)acetamidine <=> Aminoimidazole ribotide. ATP + 2-(Formamido)-N1-(5'-phosphoribosyl)acetamidine <=> ADP + Orthophosphate + Aminoimidazole ribotide (R04208, EC 6.3.3.1). Catalysed by phosphoribosylformylglycinamidine cyclo-ligase: purM (K5L94_05125).
* Aminoimidazole ribotide <=> 5-Carboxyamino-1-(5-phospho-D-ribosyl)imidazole. ATP + Aminoimidazole ribotide + HCO3- <=> ADP + Orthophosphate + 5-Carboxyamino-1-(5-phospho-D-ribosyl)imidazole (R07404, EC 6.3.4.18). Catalysed by 5-(carboxyamino)imidazole ribonucleotide synthase: K5L94_07620.
* 5-Carboxyamino-1-(5-phospho-D-ribosyl)imidazole <=> 1-(5-Phospho-D-ribosyl)-5-amino-4-imidazolecarboxylate (R07405, EC 5.4.99.18). Catalysed by 5-(carboxyamino)imidazole ribonucleotide mutase: purE (K5L94_07615).
* 1-(5-Phospho-D-ribosyl)-5-amino-4-imidazolecarboxylate <=> 1-(5'-Phosphoribosyl)-5-amino-4-(N-succinocarboxamide)-imidazole. ATP + 1-(5-Phospho-D-ribosyl)-5-amino-4-imidazolecarboxylate + L-Aspartate <=> ADP + Orthophosphate + 1-(5'-Phosphoribosyl)-5-amino-4-(N-succinocarboxamide)-imidazole (R04591, EC 6.3.2.6). Catalysed by phosphoribosylaminoimidazole-succinocarboxamide synthase: K5L94_20420.
* 1-(5'-Phosphoribosyl)-5-amino-4-(N-succinocarboxamide)-imidazole <=> 1-(5'-Phosphoribosyl)-5-amino-4-imidazolecarboxamide. 1-(5'-Phosphoribosyl)-5-amino-4-(N-succinocarboxamide)-imidazole <=> Fumarate + 1-(5'-Phosphoribosyl)-5-amino-4-imidazolecarboxamide (R04559, EC 4.3.2.2). Catalysed by adenylosuccinate lyase: purB (K5L94_14770).
* 1-(5'-Phosphoribosyl)-5-amino-4-imidazolecarboxamide <=> 1-(5'-Phosphoribosyl)-5-formamido-4-imidazolecarboxamide. 10-Formyltetrahydrofolate + 1-(5'-Phosphoribosyl)-5-amino-4-imidazolecarboxamide <=> Tetrahydrofolate + 1-(5'-Phosphoribosyl)-5-formamido-4-imidazolecarboxamide (R04560, EC 2.1.2.3). Catalysed by phosphoribosylaminoimidazolecarboxamide formyltransferase / IMP cyclohydrolase: purH.
* 2-Octaprenyl-6-methoxy-1,4-benzoquinone <=> 2-Octaprenyl-3-methyl-6-methoxy-1,4-benzoquinone. 2-Octaprenyl-6-methoxy-1,4-benzoquinone + S-Adenosyl-L-methionine <=> 2-Octaprenyl-3-methyl-6-methoxy-1,4-benzoquinone + S-Adenosyl-L-homocysteine (R04990). Catalysed by demethylmenaquinone methyltransferase / 2-methoxy-6-polyprenyl-1,4-benzoquinol methylase: ubiE.
* 2-Octaprenyl-3-methyl-5-hydroxy-6-methoxy-1,4-benzoquinone <=> Ubiquinone-8. 2-Octaprenyl-3-methyl-5-hydroxy-6-methoxy-1,4-benzoquinone + S-Adenosyl-L-methionine <=> Ubiquinone-8 + S-Adenosyl-L-homocysteine (R05614, EC 2.1.1.64). Catalysed by 2-polyprenyl-6-hydroxyphenyl methylase / 3-demethylubiquinone-9 3-methyltransferase: ubiG.
* UDP-glucose <=> D-Glucose 1-phosphate. UTP + D-Glucose 1-phosphate <=> Diphosphate + UDP-glucose (R00289, EC 2.7.7.9). Catalysed by UTP--glucose-1-phosphate uridylyltransferase: galU (K5L94_09860).
* D-Fructose <=> D-Fructose 6-phosphate. ATP + D-Fructose <=> ADP + D-Fructose 6-phosphate (R00760, EC 2.7.1.4). Catalysed by fructokinase: K5L94_10520.
* Sucrose <=> D-Fructose. Sucrose + H2O <=> D-Fructose + D-Glucose (R00801, EC 3.2.1.20). Catalysed by alpha-glucosidase: K5L94_05390, K5L94_20870.
* alpha,alpha'-Trehalose 6-phosphate <=> alpha,alpha-Trehalose. alpha,alpha'-Trehalose 6-phosphate + H2O <=> alpha,alpha-Trehalose + Orthophosphate (R02778, EC 3.1.3.12). Catalysed by trehalose 6-phosphate phosphatase: otsB (K5L94_17500).
* (S)-3-Methyl-2-oxopentanoic acid + Enzyme N6-(lipoyl)lysine <=> [Dihydrolipoyllysine-residue (2-methylpropanoyl)transferase] S-(2-methylbutanoyl)dihydrolipoyllysine + CO2 (R04225, EC 1.2.4.4). Catalysed by 2-oxoisovalerate dehydrogenase E1 component subunit alpha: pdhA (K5L94_20515); 2-oxoisovalerate dehydrogenase E1 component subunit beta: K5L94_20520.

## Other genes on the map
* K5L94_09805: carbon-nitrogen hydrolase [K12251; EC 3.5.1.53]

## Modules complete in this genome
* Valine/isoleucine biosynthesis, pyruvate => valine / 2-oxobutanoate => isoleucine (M00019)
* Shikimate pathway, phosphoenolpyruvate + erythrose-4P => chorismate (M00022)
* Tryptophan biosynthesis, chorismate => tryptophan (M00023)
* Phenylalanine biosynthesis, chorismate => phenylpyruvate => phenylalanine (M00024)
* Riboflavin biosynthesis, plants and bacteria, GTP => riboflavin/FMN/FAD (M00125)
* Histidine biosynthesis, PRPP => histidine (M00026)
* Glyoxylate cycle (M00012)
* Pantothenate biosynthesis, valine/L-aspartate => pantothenate (M00119)
* Heme biosynthesis, plants and bacteria, glutamate => heme (M00121)
* Leucine biosynthesis, 2-oxoisovalerate => 2-oxoisocaproate (M00432)
* dTDP-L-Rha biosynthesis, Glc-1P => dTDP-L-Rha (M00793)
